One subsystem of AGORA2 Citrobacter sp L17, a genome-scale metabolic model of Citrobacter sp L17, version 2.01: 17 reactions and 19 genes.

1. arabinose-5-phosphate isomerase, EC 5.3.1.13
   D-ribulose 5-phosphate(2-) ⇌ D-Arabinose 5-phosphate  (cytosol)
   Genes: B397_RS10805 or B397_RS03355
   MetaNetX MNXR300

2. altronate hydrolase, EC 4.2.1.7
   D-Altronate → 2-Dehydro-3-deoxy-D-gluconate + H2O  (cytosol)
   Genes: B397_RS07175
   MetaNetX MNXR686

3. 2-dehydro-3-deoxygluconokinase, EC 2.7.1.178, 2.7.1.45
   2-Dehydro-3-deoxy-D-gluconate + ATP → 2-Dehydro-3-deoxy-D-gluconate 6-phosphate + ADP + H+  (cytosol)
   Genes: B397_RS05405

4. L-arabinose isomerase, EC 5.3.1.4
   L-arabinose ⇌ L-Ribulose  (cytosol)
   Genes: B397_RS19325
   MetaNetX MNXR5440

5. glucuronate isomerase (D-glucuronate), EC 5.3.1.12
   D-glucuronate ⇌ D-Fructuronate  (cytosol)
   Genes: B397_RS07170
   MetaNetX MNXR2849

6. Mannonate oxidoreductase, EC 1.1.1.57
   D-Mannonate + NAD+ ⇌ D-Fructuronate + H+ + NADH  (cytosol)
   Genes: B397_RS18695 or B397_RS04130
   MetaNetX MNXR3421

7. glucuronate isomerase (D-galacturonate), EC 5.3.1.12
   D-Galacturonate ⇌ D-Tagaturonate  (cytosol)
   Genes: B397_RS07170
   MetaNetX MNXR84894

8. tagaturonate reductase, EC 1.1.1.58
   D-Altronate + NAD+ ⇌ H+ + NADH + D-Tagaturonate  (cytosol)
   Genes: B397_RS18835 or B397_RS04260
   MetaNetX MNXR4977

9. 3-keto-L-gulonate 6-phosphate decarboxylase, EC 4.1.1.85
   3-keto-L-gulonate-6-phosphate + H+ → CO2 + L-Xylulose 5-phosphate  (cytosol)
   Genes: B397_RS01920
   MetaNetX MNXR3177

10. L-ribulose-5-phosphate 3-epimerase, EC 5.1.3.22, 5.-.-.-
   L-Ribulose 5-phosphate ⇌ L-Xylulose 5-phosphate  (cytosol)
   Genes: B397_RS01925
   MetaNetX MNXR5347

11. Lacaldehyde reductase (R-propane-1,2-diol forming), NADPH, EC 1.1.1.21
   H+ + (R)-lactaldehyde + NADPH ⇌ (R)-propane-1,2-diol + NADP+  (cytosol)
   Genes: B397_RS14860
   MetaNetX MNXR15079

12. D-mannonate hydrolyase, EC 4.2.1.8
   D-Mannonate → 2-Dehydro-3-deoxy-D-gluconate + H2O  (cytosol)
   Genes: B397_RS18690 or B397_RS10415
   MetaNetX MNXR3617

13. L-ribulose-phosphate 4-epimerase, EC 5.1.3.4
   L-Ribulose 5-phosphate ⇌ D-xylulose 5-phosphate(2-)  (cytosol)
   Genes: B397_RS19320
   MetaNetX MNXR4588

14. Rhamnulokinase, EC 2.7.1.5
   ATP + L-xylulose ⇌ ADP + H+ + L-Xylulose 1-phosphate  (cytosol)
   Genes: B397_RS12700
   MetaNetX MNXR73818

15. xylose isomerase, EC 5.3.1.5
   aldehydo-D-xylose ⇌ D-xylulose  (cytosol)
   Genes: B397_RS05585
   MetaNetX MNXR93714

16. 3-Dehydro-L-gulonate:NAD+ 2-oxidoreductase, EC 1.1.1.130
   3-dehydro-L-gulonate + NADP+ ⇌ (4R,5S)-4,5,6-trihydroxy-2,3-dioxohexanoate + H+ + NADPH  (cytosol)
   Genes: B397_RS05620
   MetaNetX MNXR5409

17. 2,3 dioxo-L-gulonate reductase, EC 1.1.1.-
   (4R,5S)-4,5,6-trihydroxy-2,3-dioxohexanoate + H+ + NADH → 3-dehydro-L-gulonate + NAD+  (cytosol)
   Genes: B397_RS05620
   MetaNetX MNXR1722

Genes: B397_RS05620, B397_RS10805, B397_RS03355, B397_RS07175, B397_RS19325, B397_RS05405, B397_RS07170, B397_RS01920, B397_RS14860, B397_RS18695, B397_RS04130, B397_RS18690, B397_RS10415, B397_RS01925, B397_RS19320, B397_RS12700, B397_RS18835, B397_RS04260, B397_RS05585

Subsystem: Pentose and glucuronate interconversions